Nucleotide metabolism - Haloplanus rallus
KEGG pathway hra01232
Organism: Haloplanus rallus (Prokaryotes > Archaea > Methanobacteriota > Haloplanus)
Genes are placed on KEGG's reference pathway by orthology. The organism may not use every step.
Class: Pathway map

Pyrimidine ribonucleotide biosynthesis, UMP => UDP/UTP,CDP/CTP (module M00052, complete in this genome):
1. UMP <=> UDP. ATP + UMP <=> ADP + UDP (R00158, EC 2.7.4.22). Catalysed by uridylate kinase: EI982_10460.
2. UDP <=> UTP. ATP + UDP <=> ADP + UTP (R00156, EC 2.7.4.6). Catalysed by nucleoside-diphosphate kinase: EI982_06155.
3. UTP => CTP. ATP + UTP + Ammonia <=> ADP + Orthophosphate + CTP (R00571, EC 6.3.4.2). Catalysed by CTP synthase: pyrG (EI982_14835). Alternatively: ATP + UTP + L-Glutamine + H2O <=> ADP + Orthophosphate + CTP + L-Glutamate (R00573, EC 6.3.4.2). Catalysed by CTP synthase: pyrG.
4. CTP <=> CDP. ATP + CDP <=> ADP + CTP (R00570, EC 2.7.4.6). Catalysed by nucleoside-diphosphate kinase: EI982_06155.

Adenine ribonucleotide biosynthesis, IMP => ADP,ATP (module M00049, complete in this genome):
1. IMP => N6-(1,2-Dicarboxyethyl)-AMP. GTP + IMP + L-Aspartate <=> GDP + Orthophosphate + N6-(1,2-Dicarboxyethyl)-AMP (R01135, EC 6.3.4.4). Catalysed by adenylosuccinate synthase: EI982_08875.
2. N6-(1,2-Dicarboxyethyl)-AMP => AMP. N6-(1,2-Dicarboxyethyl)-AMP <=> Fumarate + AMP (R01083, EC 4.3.2.2). Catalysed by adenylosuccinate lyase: EI982_04495.
3. AMP <=> ADP. ATP + AMP <=> 2 ADP (R00127, EC 2.7.4.3). Catalysed by adenylate kinase: EI982_14740; adenylate kinase: EI982_07040.
4. ADP <=> ATP. ATP + NDP <=> ADP + Nucleoside triphosphate (R00331, EC 2.7.4.6). Catalysed by nucleoside-diphosphate kinase: EI982_06155.

Deoxyribonucleotide biosynthesis, ADP/GDP/CDP/UDP => dATP/dGTP/dCTP/dUTP (module M00053, partly present):
1. ADP => dADP. dADP + Thioredoxin disulfide + H2O <=> Thioredoxin + ADP (R02017, EC 1.17.4.1). Catalysed by ribonucleoside-diphosphate reductase alpha chain: EI982_16625.
2. dADP <=> dATP. ATP + dADP <=> ADP + dATP (R01137, EC 2.7.4.6). Catalysed by nucleoside-diphosphate kinase: EI982_06155.
3. New starting compound: GDP => dGDP. dGDP + Thioredoxin disulfide + H2O <=> GDP + Thioredoxin (R02019, EC 1.17.4.1). Catalysed by ribonucleoside-diphosphate reductase alpha chain: EI982_16625.
4. dGDP <=> dGTP. ATP + dGDP <=> ADP + dGTP (R01857, EC 2.7.4.6). Catalysed by nucleoside-diphosphate kinase: EI982_06155.
5. New starting compound: CDP => dCDP. dCDP + Thioredoxin disulfide + H2O <=> Thioredoxin + CDP (R02024, EC 1.17.4.1). Catalysed by ribonucleoside-diphosphate reductase alpha chain: EI982_16625.
6. dCDP <=> dCTP. ATP + dCDP <=> ADP + dCTP (R02326, EC 2.7.4.6). Catalysed by nucleoside-diphosphate kinase: EI982_06155.
7. New starting compound: UDP <=> dUDP. dUDP + Thioredoxin disulfide + H2O <=> Thioredoxin + UDP (R02018, EC 1.17.4.1). Catalysed by ribonucleoside-diphosphate reductase alpha chain: EI982_16625.
8. dUDP <=> dUTP. ATP + dUDP <=> ADP + dUTP (R02331, EC 2.7.4.6). Catalysed by nucleoside-diphosphate kinase: EI982_06155.

Pyrimidine deoxyribonucleotide biosynthesis, UDP => dTTP (module M00938, partly present):
1. UDP <=> dUDP. Reaction R02018 (EI982_16625), as in step 7 of module M00053.
2. dUDP <=> dUTP. Reaction R02331 (EI982_06155), as in step 8 of module M00053.
3. dUTP => dUMP. dUTP + H2O <=> dUMP + Diphosphate (R02100, EC 3.6.1.23). Catalysed by dUTP diphosphatase: EI982_10960.
4. dUMP => dTMP. 5,10-Methylenetetrahydrofolate + dUMP + NADPH + H+ <=> Tetrahydrofolate + dTMP + NADP+ (R06613, EC 2.1.1.148). Catalysed by thymidylate synthase (FAD): thyX (EI982_17335).
5. dTMP => dTDP. ATP + dTMP <=> ADP + dTDP (R02094, EC 2.7.4.9). Catalysed by dTMP kinase: EI982_15485.
6. dTDP <=> dTTP. ATP + dTDP <=> ADP + dTTP (R02093, EC 2.7.4.6). Catalysed by nucleoside-diphosphate kinase: EI982_06155.

Guanine ribonucleotide biosynthesis, IMP => GDP,GTP (module M00050, partly present):
1. IMP => Xanthosine 5'-phosphate. IMP + NAD+ + H2O <=> Xanthosine 5'-phosphate + NADH + H+ (R01130, EC 1.1.1.205). Catalysed by IMP dehydrogenase: EI982_01970, guaB (EI982_17930).
2. Xanthosine 5'-phosphate => GMP. ATP + Xanthosine 5'-phosphate + Ammonia <=> AMP + Diphosphate + GMP (R01230, EC 6.3.5.2). Catalysed by GMP synthase (glutamine-hydrolysing): EI982_10510, EI982_12645, EI982_13105, guaA (EI982_14840). Alternatively: ATP + Xanthosine 5'-phosphate + L-Glutamine + H2O <=> AMP + Diphosphate + GMP + L-Glutamate (R01231, EC 6.3.5.2). Catalysed by GMP synthase (glutamine-hydrolysing): EI982_10510, EI982_12645, EI982_13105, guaA.
3. GMP <=> GDP. Reaction R00332. No gene is listed for this step.
4. GDP <=> GTP. ATP + GDP <=> ADP + GTP (R00330, EC 2.7.4.6). Catalysed by nucleoside-diphosphate kinase: EI982_06155.

Further reactions:
- IMP => Inosine. IMP + H2O <=> Inosine + Orthophosphate (R01126, EC 3.1.3.5). Catalysed by 5'/3'-nucleotidase: surE (EI982_07335).
- AMP => Adenosine. AMP + H2O <=> Adenosine + Orthophosphate (R00183, EC 3.1.3.5). Catalysed by 5'/3'-nucleotidase: surE.
- GMP => Guanosine. GMP + H2O <=> Guanosine + Orthophosphate (R01227, EC 3.1.3.5). Catalysed by 5'/3'-nucleotidase: surE.
- Guanosine <=> Guanine. Guanosine + Orthophosphate <=> Guanine + alpha-D-Ribose 1-phosphate (R02147, EC 2.4.2.15). Catalysed by guanosine phosphorylase: EI982_14800.
- Adenine <=> AMP. AMP + Diphosphate <=> Adenine + 5-Phospho-alpha-D-ribose 1-diphosphate (R00190, EC 2.4.2.7). Catalysed by adenine phosphoribosyltransferase: EI982_04480.
- dGMP => Deoxyguanosine. dGMP + H2O <=> Deoxyguanosine + Orthophosphate (R01968, EC 3.1.3.5). Catalysed by 5'/3'-nucleotidase: surE.
- Cytosine => Uracil. Cytosine + H2O <=> Uracil + Ammonia (R00974, EC 3.5.4.1). Catalysed by cytosine/creatinine deaminase: EI982_04775.
- Uracil => UMP. UMP + Diphosphate <=> Uracil + 5-Phospho-alpha-D-ribose 1-diphosphate (R00966, EC 2.4.2.9). Catalysed by uracil phosphoribosyltransferase: upp (EI982_12045).
- UMP => Uridine. UMP + H2O <=> Uridine + Orthophosphate (R00963, EC 3.1.3.5). Catalysed by 5'/3'-nucleotidase: surE.
- Uridine <=> Uracil. Uridine + Orthophosphate <=> Uracil + alpha-D-Ribose 1-phosphate (R01876, EC 2.4.2.3). Catalysed by uridine phosphorylase: EI982_01605.
- CMP => Cytidine. CMP + H2O <=> Cytidine + Orthophosphate (R00511, EC 3.1.3.5). Catalysed by 5'/3'-nucleotidase: surE.
- CMP <=> CDP. ATP + CMP <=> ADP + CDP (R00512, EC 2.7.4.25). Catalysed by CMP/dCMP kinase: EI982_14725, EI982_16205.
- Cytidine => Uridine. Cytidine + H2O <=> Uridine + Ammonia (R01878, EC 3.5.4.5). Catalysed by cytidine deaminase: cdd (EI982_01610).
- dUMP => dUDP. ATP + dUMP <=> ADP + dUDP (R02098, EC 2.7.4.9). Catalysed by dTMP kinase: EI982_15485.
- dUMP => Deoxyuridine. dUMP + H2O <=> Deoxyuridine + Orthophosphate (R02102, EC 3.1.3.5). Catalysed by 5'/3'-nucleotidase: surE.
- dCMP => Deoxycytidine. dCMP + H2O <=> Deoxycytidine + Orthophosphate (R01664, EC 3.1.3.5). Catalysed by 5'/3'-nucleotidase: surE.
- dCMP <=> dCDP. ATP + dCMP <=> ADP + dCDP (R01665, EC 2.7.4.25). Catalysed by CMP/dCMP kinase: EI982_14725, EI982_16205.
- Deoxycytidine => Deoxyuridine. Deoxycytidine + H2O <=> Deoxyuridine + Ammonia (R02485, EC 3.5.4.5). Catalysed by cytidine deaminase: cdd.
- dCTP => dUTP. dCTP + H2O <=> dUTP + Ammonia (R02325, EC 3.5.4.13). Catalysed by dCTP deaminase: EI982_09255.
- dTMP => Thymidine. dTMP + H2O <=> Thymidine + Orthophosphate (R01569, EC 3.1.3.5). Catalysed by 5'/3'-nucleotidase: surE.
- Xanthosine 5'-phosphate => Xanthosine. Xanthosine 5'-phosphate + H2O <=> Xanthosine + Orthophosphate (R02719, EC 3.1.3.5). Catalysed by 5'/3'-nucleotidase: surE.
- XTP => Xanthosine 5'-phosphate. XTP + H2O <=> Xanthosine 5'-phosphate + Diphosphate (R02720, EC 3.6.1.66). Catalysed by XTP/dITP diphosphohydrolase: EI982_11585.
- dIDP <=> dITP. ATP + dIDP <=> ADP + dITP (R03530, EC 2.7.4.6). Catalysed by nucleoside-diphosphate kinase: EI982_06155.
- dITP => 2'-Deoxyinosine 5'-phosphate. dITP + H2O <=> 2'-Deoxyinosine 5'-phosphate + Diphosphate (R03531, EC 3.6.1.66). Catalysed by XTP/dITP diphosphohydrolase: EI982_11585.
- 2'-Deoxyinosine 5'-phosphate => Deoxyinosine. 2'-Deoxyinosine 5'-phosphate + H2O <=> Deoxyinosine + Orthophosphate (R12958, EC 3.1.3.5). Catalysed by 5'/3'-nucleotidase: surE.
- IDP <=> ITP. ATP + IDP <=> ADP + ITP (R00722, EC 2.7.4.6). Catalysed by nucleoside-diphosphate kinase: EI982_06155.
- dAMP <=> dADP. ATP + dAMP <=> ADP + dADP (R01547, EC 2.7.4.3). Catalysed by adenylate kinase: EI982_14740; adenylate kinase: EI982_07040.
- dAMP => Deoxyadenosine. dAMP + H2O <=> Deoxyadenosine + Orthophosphate (R02088, EC 3.1.3.5). Catalysed by 5'/3'-nucleotidase: surE.

Modules complete in this genome:
- Adenine ribonucleotide biosynthesis, IMP => ADP,ATP (M00049)
- Pyrimidine ribonucleotide biosynthesis, UMP => UDP/UTP,CDP/CTP (M00052)
